Pentose and glucuronate interconversions in Granulicella tundricola MP5ACTX9
Subsystem of Path2Models BMID000000141380, a genome-scale metabolic model of Granulicella tundricola MP5ACTX9. It holds 22 reactions and 19 genes.
The model assigns no subsystems; reactions are grouped by the KEGG pathway of their KEGG reaction, so a group may be only a fragment of its pathway. Arrows are two-way because the pipeline did not curate directions.

reaction | equation | compartment | EC | gene rule | PMID
D-Ribulose-5-phosphate 3-epimerase | D-xylulose 5-phosphate(2-) ⇌ D-ribulose 5-phosphate(2-) | intracellular | 5.1.3.1 | AciX9_3367 | -
ATP:D-ribulose 5-phosphotransferase | H(+) + D-ribulose 5-phosphate(2-) + ADP ⇌ ATP + D-Ribulose | intracellular | 2.7.1.16, 2.7.1.47 | AciX9_1219 | -
beta-D-glucuronoside glucuronosohydrolase | acceptor beta-D-glucuronoside + H2O ⇌ D-glucopyranuronate + a primary alcohol | intracellular | 3.2.1.31 | AciX9_1932 | -
D-glucuronate aldose-ketose-isomerase | D-glucopyranuronate ⇌ D-fructuronate | intracellular | 5.3.1.12 | AciX9_2075 | -
L-Arabinose aldose-ketose-isomerase | L-arabinopyranose ⇌ L-Ribulose | intracellular | 5.3.1.4 | AciX9_1220 | -
ATP:L-ribulose 5-phosphotransferase | H(+) + ADP + L-ribulose 5-phosphate(2-) ⇌ L-Ribulose + ATP | intracellular | 2.7.1.16 | AciX9_1219 | -
ATP:D-xylulose 5-phosphotransferase | H(+) + D-xylulose 5-phosphate(2-) + ADP ⇌ ATP + D-Xylulose | intracellular | 2.7.1.17 | AciX9_3929 | -
D-xylose aldose-ketose-isomerase | D-xylose ⇌ D-Xylulose | intracellular | 5.3.1.5 | AciX9_3938 | -
UTP:alpha-D-glucose-1-phosphate uridylyltransferase | H(+) + diphosphate(3-) + UDP-D-glucose(2-) ⇌ H(+) + UTP (3-) + alpha-D-glucose 1-phosphate(2-) | intracellular | 2.7.7.9 | AciX9_0350 | -
D-Galacturonate aldose-ketose-isomerase | D-Tagaturonate ⇌ alpha-D-galacturonate | intracellular | 5.3.1.12 | AciX9_2075 | -
Poly(1,4-alpha-D-galacturonate) galacturonohydrolase | H2O + Pectate ⇌ alpha-D-galacturonate + Pectate | intracellular | 3.2.1.15, 3.2.1.67 | AciX9_0528 or AciX9_4016 | -
Poly(1,4-alpha-D-galacturonate) glycanohydrolase | H2O + Pectate ⇌ alpha-D,alpha-D-digalacturonate + Pectate | intracellular | 3.2.1.15 | AciX9_0528 or AciX9_4016 | -
Pectin pectylhydrolase | H2O + a pectin ⇌ methanol + Pectate | intracellular | 3.1.1.11 | AciX9_1170 | -
3-Dehydro-L-gulonate:NADP+ 2-oxidoreductase | H(+) + NADPH + 2,3-diketogulonate ⇌ NADP(+) + 3-dehydro-L-gulonate | intracellular | 1.1.1.130 | AciX9_1752 | -
3-Dehydro-L-gulonate:NAD+ 2-oxidoreductase | H(+) + NADH(2-) + 2,3-diketogulonate ⇌ 3-dehydro-L-gulonate + NAD(+) | intracellular | 1.1.1.130 | AciX9_1752 | -
UDP-glucose:NAD+ 6-oxidoreductase | H2O + UDP-D-glucose(2-) + 2 NAD(+) ⇌ 3 H(+) + 2 NADH(2-) + UDP-alpha-D-glucuronate(3-) | intracellular | 1.1.1.22 | AciX9_1345 | -
2-Dehydro-3-deoxy-D-gluconate:NAD+ 5-oxidoreductase | H(+) + NADH(2-) + 3-deoxy-D-glycero-hexo-2,5-diulosonate ⇌ 2-dehydro-3-deoxy-D-gluconate + NAD(+) | intracellular | 1.1.1.125, 1.1.1.127 | AciX9_1754 | -
2,5-dioxopentanoate:NADP+ 5-oxidoreductase | H2O + NADP(+) + 2,5-dioxopentanoate ⇌ 2 H(+) + 2-oxoglutarate + NADPH | intracellular | 1.2.1.-, 1.2.1.26, 1.2.1.3 | AciX9_2779 | -
4-(4-deoxy-alpha-D-galact-4-enuronosyl)-D-galacturonate lyase | 2 5-dehydro-4-deoxy-D-glucuronate ⇌ 4-(4-deoxy-alpha-D-gluc-4-enuronosyl)-D-galacturonate | intracellular | 4.2.2.6 | AciX9_1364 | -
5-Dehydro-4-deoxy-D-glucuronate ketol-isomerase | 5-dehydro-4-deoxy-D-glucuronate ⇌ 3-deoxy-D-glycero-hexo-2,5-diulosonate | intracellular | 5.3.1.17 | AciX9_1760 | -
ATP:L-xylulose 1-phosphotransferase | ATP + L-Xylulose ⇌ ADP + L-Xylulose 1-phosphate | intracellular | 2.7.1.5 | AciX9_0625 | -
L-ribulose-5-phosphate 4-epimerase | D-xylulose 5-phosphate(2-) ⇌ L-ribulose 5-phosphate(2-) | intracellular | 5.1.3.4 | AciX9_1221 | -

Genes: AciX9_3367, AciX9_0528, AciX9_4016, AciX9_1932, AciX9_1220, AciX9_1219, AciX9_3929, AciX9_3938, AciX9_0350, AciX9_1345, AciX9_2075, AciX9_1752, AciX9_1170, AciX9_1364, AciX9_1760, AciX9_1754, AciX9_0625, AciX9_2779, AciX9_1221